blankName (saracardoso/Metabolic_Models): Starch and sucrose metabolism
Organism: Homo sapiens
38 reactions and 31 genes.

- H2O + 2 NAD+ + UDP-glucose -> 3 H+ + 2 NADH + UDP-glucuronate in the cytosol. MAR04122 (EC 1.1.1.22), encoded by UGDH. PMID 9737970, 9850599.
- H2O + trehalose -> 2 glucose in the extracellular. MAR04837 (EC 3.2.1.28), encoded by TREH or PGGHG. PMID 5125320, 8222277, 8773341, 9427547. Closed in the default model.
- UDP-glucose -> H+ + UDP + glycogen in the cytosol. MAR09727 (EC 2.4.1.11), encoded by GYS1 or GYS2 or PPP1R3C or PPP1R3B. Closed in the default model.
- H2O + maltodecaose -> fructose + maltononaose in the cytosol. MAR08568 (EC 3.2.1.1), encoded by LYZL1 or AMY1B or AMY1C or AMY1A or AMY2B or AMY2A. Closed in the default model.
- 2 H2O + maltononaose -> 2 fructose + maltoheptaose in the cytosol. MAR08570 (EC 3.2.1.1), encoded by LYZL1 or AMY1B or AMY1C or AMY1A or AMY2B or AMY2A. Closed in the default model.
- H2O + maltoheptaose -> fructose + maltohexaose in the cytosol. MAR08572 (EC 3.2.1.1), encoded by LYZL1 or AMY1B or AMY1C or AMY1A or AMY2B or AMY2A. Closed in the default model.
- H2O + maltohexaose -> fructose + maltopentaose in the cytosol. MAR08574 (EC 3.2.1.1), encoded by LYZL1 or AMY1B or AMY1C or AMY1A or AMY2B or AMY2A. Closed in the default model.
- H2O + maltopentaose -> fructose + maltotetraose in the cytosol. MAR08576 (EC 3.2.1.1), encoded by LYZL1 or AMY1B or AMY1C or AMY1A or AMY2B or AMY2A. Closed in the default model.
- H2O + maltotetraose -> fructose + maltotriose in the cytosol. MAR08578 (EC 3.2.1.1), encoded by LYZL1 or AMY1B or AMY1C or AMY1A or AMY2B or AMY2A.
- H2O + maltotriose -> glucose + maltose in the cytosol. MAR08591 (EC 3.2.1.20), encoded by GANC or MGAM. Closed in the default model.
- H2O + maltose -> 2 fructose in the cytosol. MAR08582 (EC 3.2.1.1), encoded by LYZL1 or AMY1B or AMY1C or AMY1A or AMY2B or AMY2A. Closed in the default model.
- H2O + maltose -> 2 glucose in the cytosol. MAR08587 (EC 3.2.1.20), encoded by GANC or MGAM. Closed in the default model.
- H2O + maltotriose -> fructose + maltose in the cytosol. MAR08580 (EC 3.2.1.1), encoded by LYZL1 or AMY1B or AMY1C or AMY1A or AMY2B or AMY2A. Closed in the default model.
- H2O + maltodecaose -> glucose + maltononaose in the extracellular. MAR08569 (EC 3.2.1.1), encoded by LYZL1 or AMY1B or AMY1C or AMY1A or AMY2B or AMY2A. Closed in the default model.
- 2 H2O + maltononaose -> 2 glucose + maltoheptaose in the extracellular. MAR08571 (EC 3.2.1.1), encoded by LYZL1 or AMY1B or AMY1C or AMY1A or AMY2B or AMY2A. Closed in the default model.
- H2O + maltoheptaose -> glucose + maltohexaose in the extracellular. MAR08573 (EC 3.2.1.1), encoded by LYZL1 or AMY1B or AMY1C or AMY1A or AMY2B or AMY2A. Closed in the default model.
- H2O + maltohexaose -> glucose + maltopentaose in the extracellular. MAR08575 (EC 3.2.1.1), encoded by LYZL1 or AMY1B or AMY1C or AMY1A or AMY2B or AMY2A. Closed in the default model.
- H2O + maltopentaose -> glucose + maltotetraose in the extracellular. MAR08577 (EC 3.2.1.1), encoded by LYZL1 or AMY1B or AMY1C or AMY1A or AMY2B or AMY2A. Closed in the default model.
- H2O + maltotetraose -> glucose + maltotriose in the extracellular. MAR08579 (EC 3.2.1.1), encoded by LYZL1 or AMY1B or AMY1C or AMY1A or AMY2B or AMY2A. Closed in the default model.
- H2O + maltotriose -> glucose + maltose in the extracellular. MAR08581 (EC 3.2.1.1), encoded by LYZL1 or AMY1B or AMY1C or AMY1A or AMY2B or AMY2A. Closed in the default model.
- H2O + maltose -> 2 glucose in the extracellular. MAR03989 (EC 3.2.1.20), encoded by CAPN3 or GAA or GANC or MGAM. PMID 1885588, 2141837, 3128290, 6362728, 7358666. Closed in the default model.
- H2O + maltotriose -> glucose + maltose in the lysosome. MAR08592 (EC 3.2.1.20), encoded by GAA.
- H2O + maltose -> 2 glucose in the lysosome. MAR08589 (EC 3.2.1.20), encoded by GAA.
- 8 H2O + starch structure 1 -> 8 glucose + starch structure 2 in the extracellular. MAR08583 (EC 3.2.1.3), encoded by MGAM. Closed in the default model.
- H2O + starch structure 2 -> glucose + maltose in the extracellular. MAR08584 (EC 3.2.1.10), encoded by SI.
- 8 H2O + glycogenin G4G7 -> 8 glucose + Glycogen, Structure 4 (Glycogenin-1,6-{2[1,4-Glc], [1,4-Glc]}) in the extracellular. Alpha-Amylase, Extracellular (Glygn2 -> Glygn4) (EC 3.2.1.1), encoded by (SLC7A9 and SLC3A1) or SLC3A2 or AMY1B or AMY1C or AMY1A or AMY2B or AMY2A. Closed in the default model.
- H2O + Glycogen, Structure 4 (Glycogenin-1,6-{2[1,4-Glc], [1,4-Glc]}) -> glucose + Glycogen, Structure 5 (Glycogenin-2[1,4-Glc]) in the extracellular. Oligo-1, 6-Glucosidase (Glygn4 -> Glygn5), Extracellular (EC 3.2.1.10), encoded by SI.
- H2O + trehalose -> 2 glucose in the cytosol. Alpha, Alpha-Trehalase (EC 3.2.1.28), encoded by TREH or PGGHG. Closed in the default model.
- H2O + UDP-glucose -> 2 H+ + UMP + glucose-1-phosphate in the extracellular. UDPglucose Pyrophosphohydrolase (EC 3.6.1.45), encoded by ENPP3 or ENPP1. PMID 11579996, 11946484, 12429023, 12846830, 1315502, 2822037, 2848456, 3001038, 4403504, 7532398, 7860751, 8001561.
- glycogenin + 8 UDP-glucose -> glycogenin G8 + 8 H+ + 8 UDP in the cytosol. MAR05395 (EC 2.4.1.186), encoded by GYG2 or GYG1. PMID 12133002, 4475632, 5810070.
- glycogenin G8 + 3 UDP-glucose -> glycogenin G11 + 3 H+ + 3 UDP in the cytosol. MAR05396 (EC 2.4.1.11), encoded by GYG2 or GYS1 or GYS2 or GYG1. PMID 12133002, 4475632, 5810070.
- glycogenin G11 -> glycogenin G4G7 in the cytosol. MAR05397 (EC 2.4.1.18), encoded by GBE1. PMID 12133002, 4475632, 5810070.
- glycogenin G4G7 + 3 Pi -> 3 glucose-1-phosphate + glycogenin G4G4 in the cytosol. MAR05398 (EC 2.4.1.1), encoded by PYGM or PYGL or PYGB. PMID 12133002, 4475632, 5810070.
- 1,3-bisphospho-D-glycerate + glucose-1-phosphate -> 3-phospho-D-glycerate + glucose-1,6-bisphosphate in the cytosol. MAR08585 (EC 2.7.1.106), encoded by PGM2L1.
- glycogenin G4G4 -> glycogenin G7G1 in the cytosol. MAR05399 (EC 2.4.1.25), encoded by AGL. PMID 12133002, 4475632, 5810070.
- glycogenin G7G1 + H2O -> glucose + glycogenin G7 in the cytosol. MAR05400 (EC 3.2.1.33), encoded by AGL. PMID 12133002, 4475632, 5810070.
- glycogenin G7 + 7 Pi -> 7 glucose-1-phosphate + glycogenin in the cytosol. MAR05401 (EC 2.4.1.1), encoded by PYGM or PYGL or PYGB. PMID 12133002, 4475632, 5810070.
- glycogenin G4G4 + H2O -> glucose + glycogenin G7 in the cytosol. Glycogen Debranching Enzyme (EC 3.2.1.33), encoded by AGL. PMID 1374391.

Genes: CAPN3, GAA, GANC, MGAM, UGDH, TREH, PGGHG, GYG2, GYG1, GYS1, GYS2, PPP1R3C, PPP1R3B, GBE1, PYGM, PYGL, PYGB, AGL, LYZL1, AMY1B, AMY1C, AMY1A, AMY2B, AMY2A, SI, PGM2L1, SLC7A9, SLC3A1, SLC3A2, ENPP3, ENPP1